One subsystem of Clostridium difficile 630 (csbl/Jenior_CdifficileGENRE_2021), a genome-scale metabolic model of Clostridioides difficile 630: 5 reactions and 13 genes.
The model file names no subsystems; reactions are grouped by the subsystem or pathway that their identifiers have in BiGG, VMH, KEGG or MetaCyc, so a group may be only a fragment of its pathway.

1. gamma-L-Glutamyl-L-cysteinyl-glycine:spermidine amidase, EC 3.5.1.-, 3.5.1.78
   H2O + Glutathionylspermidine <-> GSH + Spermidine  (cytosol)
   Genes: 272563_._8_._peg_._2988 or 272563_._8_._peg_._3333

2. glutathione gamma-glutamylaminopeptidase, EC 2.3.2.2, 3.4.19.13
   H2O + GSH <-> L-Glutamate + Cys-Gly  (cytosol)
   Genes: 272563_._8_._peg_._1610

3. L-cysteinylglycine dipeptidase, EC 3.4.11.1, 3.4.11.2, 3.4.11.23
   H2O + Cys-Gly <-> Glycine + L-Cysteine  (cytosol)
   Genes: (272563_._8_._peg_._106 or 272563_._8_._peg_._1673) or 272563_._8_._peg_._1365 or (272563_._8_._peg_._2464 or 272563_._8_._peg_._2607 or 272563_._8_._peg_._2736)

4. Thiosulfate:thiol sulfurtransferase, EC 2.8.1.3
   2 GSH + H2S2O3 <-> H+ + Sulfite + Oxidized glutathione + H2S  (cytosol)
   Genes: 272563_._8_._peg_._1344 or 272563_._8_._peg_._3176 or 272563_._8_._peg_._3846

5. 5-oxo-L-proline amidohydrolase (ATP-hydrolysing), EC 3.5.2.9
   2 H2O + ATP + 5-Oxoproline -> ADP + Phosphate + L-Glutamate + H+  (cytosol)
   Genes: 272563_._8_._peg_._930

Genes: 272563_._8_._peg_._2988, 272563_._8_._peg_._3333, 272563_._8_._peg_._106, 272563_._8_._peg_._1673, 272563_._8_._peg_._1365, 272563_._8_._peg_._2464, 272563_._8_._peg_._2607, 272563_._8_._peg_._2736, 272563_._8_._peg_._1610, 272563_._8_._peg_._930, 272563_._8_._peg_._1344, 272563_._8_._peg_._3176, 272563_._8_._peg_._3846

Subsystem: Glutathione metabolism